Pentose and glucuronate interconversions in Limosilactobacillus reuteri MM4-1A
Subsystem of Lactobacillus reuteri MM4-1A (opencobra/cobratoolbox), a genome-scale metabolic model of Limosilactobacillus reuteri MM4-1A. It holds 5 reactions and 8 genes.

- L-arabinitol + NADP+ ⇌ L-arabinose + H+ + NADPH in the cytosol. L-arabinitol:NADP oxidoreductase, encoded by 548485.3.peg.1284 or (548485.3.peg.277 and 548485.3.peg.660) or 548485.3.peg.55.
- L-arabinose ⇌ L-Ribulose in the cytosol. L-arabinose isomerase (EC 5.3.1.4, 5.3.1.5), encoded by 548485.3.peg.658.
- H+ + (R)-lactaldehyde + NADPH ⇌ (R)-propane-1,2-diol + NADP+ in the cytosol. Lacaldehyde reductase (R-propane-1,2-diol forming), NADPH, encoded by 548485.3.peg.106.
- L-Ribulose 5-phosphate ⇌ L-Xylulose 5-phosphate in the cytosol. L-ribulose-5-phosphate 3-epimerase, encoded by 548485.3.peg.1521.
- L-Ribulose 5-phosphate ⇌ D-xylulose 5-phosphate(2-) in the cytosol. L-ribulose-phosphate 4-epimerase (EC 5.1.3.4), encoded by 548485.3.peg.657.